Lipopolysaccharide biosynthesis in Pseudothermotoga caldifontis AZM44c09
Subsystem of KBase model GCF_000828655.1, a genome-scale metabolic model of Pseudothermotoga caldifontis AZM44c09. It holds 18 reactions.
The model file names no subsystems; reactions are grouped by the subsystem or pathway that their identifiers have in BiGG, VMH, KEGG or MetaCyc, so a group may be only a fragment of its pathway.

1. phosphoenolpyruvate:D-arabinose-5-phosphate C-(1-carboxyvinyl)transferase (phosphate-hydrolysing, 2-carboxy-2-oxoethyl-forming) (rxn02331_c0), EC 2.5.1.55, 4.1.2.16
   H2O + Phosphoenolpyruvate + D-Arabinose5-phosphate → Phosphate + 3-Deoxy-D-manno-octulosonate8-phosphate  (cytosol)

2. 3-Deoxy-D-manno-octulosonate-8-phosphate 8-phosphohydrolase (rxn02404_c0), EC 3.1.3.45
   H2O + 3-Deoxy-D-manno-octulosonate8-phosphate → Phosphate + KDO  (cytosol)

3. CTP:3-deoxy-D-manno-octulosonate cytidylyltransferase (rxn02405_c0), EC 2.7.7.38
   CTP + KDO → PPi + H+ + CMP-KDO  (cytosol)

4. CMP-3-deoxy-D-manno-oct-2-ulosonate:lipid IVA 3-deoxy-D-manno-oct-2-ulosonate transferase (rxn03182_c0), EC 2.4.99.12
   CMP-KDO + Lipid IV(A) → CMP + H+ + KDO-lipid IV(A)  (cytosol)

5. CMP-3-deoxy-D-manno-oct-2-ulosonate:(KDO)-lipid IVA 3-deoxy-D-manno-oct-2-ulosonate transferase (rxn03439_c0), EC 2.4.99.13
   CMP-KDO + KDO-lipid IV(A) → CMP + H+ + kdo2-lipid iva  (cytosol)

6. Endotoxin Synthesis (lauroyl transferase) (rxn06865_c0), EC 2.3.1.-, 2.3.1.241
   kdo2-lipid iva + Dodecanoyl-ACP → Lauroyl-KDO2-lipid IV(A) + ACP  (cytosol)

7. Endotoxin Synthesis (myristoyl transferase) (rxn06848_c0), EC 2.3.1.-
   Lauroyl-KDO2-lipid IV(A) + Myristoyl-ACP → kdo2-lipid a + ACP  (cytosol)

8. (R)-3-Hydroxytetradecanoly-[acyl-carrier-protein]:UDP-N-acetyl-glucosamine 3-O-(3-hydroxytetradecanoyl)transferase (rxn06729_c0), EC 2.3.1.129
   UDP-N-acetylglucosamine + H+ + HMA → UDP-3-O-(beta-hydroxymyristoyl)-N-acetylglucosamine + ACP  (cytosol)

9. UDP-3-O-[(3R)-3-hydroxymyristoyl]-N-acetylglucosamine amidohydrolase (rxn03146_c0), EC 3.5.1.108
   H2O + UDP-3-O-(beta-hydroxymyristoyl)-N-acetylglucosamine → Acetate + UDP-3-O-(beta-hydroxymyristoyl)-D-glucosamine  (cytosol)

10. (3R)-3-hydroxymyristoyl-[acyl-carrier protein]:UDP-3-O-[(3R)-3-hydroxymyristoyl]-alpha-D-glucosamine N-acetyltransferase (rxn06723_c0), EC 2.3.1.191
   UDP-3-O-(beta-hydroxymyristoyl)-D-glucosamine + HMA → UDP-2,3-bis(3-hydroxytetradecanoyl)glucosamine + ACP  (cytosol)

11. UDP-2,3-bis(3-hydroxytetradecanoyl)glucosamine:2,3-bis-(3-hydroxytetradecanoyl)-alpha-D-glucosaminyl-1-phosphate 2,3-bis(3-hydroxytetradecanoyl)-glucosaminyltransferase (rxn03159_c0), EC 2.4.1.182
   UDP-2,3-bis(3-hydroxytetradecanoyl)glucosamine + Lipid X → UDP + Lipid A disaccharide  (cytosol)

12. ATP:2,3,2',3'-tetrakis(3-hydroxytetradecanoyl)-D-glucosaminyl-beta-D-1,6-glucosaminyl-alpha-phosphate 4-O'-phosphotransferase (rxn03181_c0), EC 2.7.1.130
   ATP + Lipid A disaccharide → ADP + H+ + Lipid IV(A)  (cytosol)

13. UDP-2,3-bis[(3R)-3-hydroxymyristoyl]-alpha-D-glucosamine 2,3-bis[(3R)-3-hydroxymyristoyl]-beta-D-glucosaminyl 1-phosphate phosphohydrolase (rxn03130_c0), EC 3.6.1.54
   H2O + UDP-2,3-bis(3-hydroxytetradecanoyl)glucosamine → 2 H+ + UMP + Lipid X  (cytosol)

14. D-glycero-beta-D-manno-heptose-7-phosphate aldose-ketose-isomerase (rxn03917_c0), EC 5.3.1.28
   Sedoheptulose7-phosphate → D-Glycero-D-manno-heptose7-phosphate  (cytosol)

15. ATP:D-glycero-beta-D-manno-heptose 7-phosphate 1-phosphotransferase (rxn03918_c0), EC 2.7.1.167
   ATP + D-Glycero-D-manno-heptose7-phosphate → ADP + H+ + D-Glycero-D-manno-heptose1-7-bisphosphate  (cytosol)

16. D-glycero-beta-D-manno-heptose 1,7-bisphosphate 7-phosphohydrolase (rxn03919_c0), EC 3.1.3.82
   H2O + D-Glycero-D-manno-heptose1-7-bisphosphate → Phosphate + D-Glycero-D-manno-heptose1-phosphate  (cytosol)

17. ATP:D-glycero-beta-D-manno-heptose 1-phosphate adenylyltransferase (rxn03916_c0), EC 2.7.7.70
   ATP + D-Glycero-D-manno-heptose1-phosphate → PPi + ADP-D-glycero-D-manno-heptose  (cytosol)

18. ADP-D-glycero-D-manno-heptose 6-epimerase (rxn03511_c0), EC 5.1.3.20
   ADP-D-glycero-D-manno-heptose → ADP-L-glycero-D-manno-heptose  (cytosol)